# Cardiolipin Biosynthesis CL(12:0/i-14:0/i-15:0/23:0) (SMP0193769)

Organism: Homo sapiens
Category: Metabolite Pathway / Metabolic

## Summary
Cardiolipin (CL) is an important component of the inner mitochondrial membrane where it constitutes about 20% of the total lipid composition. It is essential for the optimal function of numerous enzymes that are involved in mitochondrial energy metabolism (Wikipedia). Cardiolipin biosynthesis occurs mainly in the mitochondria, but there also exists an alternative synthesis route for CDP-diacylglycerol that takes place in the endoplasmic reticulum. This second route may supplement this pathway. All membrane-localized enzymes are coloured dark green in the image. First, dihydroxyacetone phosphate (or glycerone phosphate) from glycolysis is used by the cytosolic enzyme glycerol-3-phosphate dehydrogenase [NAD(+)] to synthesize sn-glycerol 3-phosphate. Second, the mitochondrial outer membrane enzyme glycerol-3-phosphate acyltransferase esterifies an acyl-group to the sn-1 position of sn-glycerol 3-phosphate to form 1-acyl-sn-glycerol 3-phosphate (lysophosphatidic acid or LPA). Third, the enzyme 1-acyl-sn-glycerol-3-phosphate acyltransferase converts LPA into phosphatidic acid (PA or 1,2-diacyl-sn-glycerol 3-phosphate) by esterifying an acyl-group to the sn-2 position of the glycerol backbone. PA is then transferred to the inner mitochondrial membrane to continue cardiolipin synthesis. Fourth, magnesium-dependent phosphatidate cytidylyltransferase catalyzes the conversion of PA into CDP-diacylglycerol. Fifth, CDP-diacylglycerol--glycerol-3-phosphate 3-phosphatidyltransferase synthesizes phosphatidylglycerophosphate (PGP). Sixth, phosphatidylglycerophosphatase and protein-tyrosine phosphatase dephosphorylates PGP to form phosphatidylglycerol (PG). Last, cardiolipin synthase catalyzes the synthesis of cardiolipin by transferring a phosphatidyl group from a second CDP-diacylglycerol to PG. It requires a divalent metal cation cofactor.

## Reactions among these elements
1. Dihydroxyacetone phosphate + NADH => Glycerol 3-phosphate + NAD; catalysed by Glycerol-3-phosphate dehydrogenase [NAD(+)], cytoplasmic (GPD1)
2. Lauroyl-CoA + Glycerol 3-phosphate => Coenzyme A + LysoPA(12:0/0:0); catalysed by Glycerol-3-phosphate acyltransferase (GPAM), glycerol-3-phosphate acyltransferase

## Proteins
Glycerol-3-phosphate dehydrogenase [NAD(+)], cytoplasmic (GPD1, P21695); 1-Acyl-sn-glycerol-3-phosphate acyltransferase epsilon (AGPAT5, Q9NUQ2); Phosphatidate cytidylyltransferase 2 (CDS2, O95674); CDP-diacylglycerol--glycerol-3-phosphate 3-phosphatidyltransferase, mitochondrial (PGS1, Q32NB8); Phosphatidylglycerophosphatase and protein-tyrosine phosphatase 1 (PTPMT1, Q8WUK0); Cardiolipin synthase (CRLS1, Q9UJA2); Glycerol-3-phosphate acyltransferase

## Genes in the diagram
GPAM

## Metabolites
Coenzyme A; Cytidine monophosphate; Cytidine triphosphate; Dihydroxyacetone phosphate; Glycerol 3-phosphate; Hydrogen Ion; Isotetradecanoyl-CoA; Lauroyl-CoA; LysoPA(12:0/0:0); NAD; NADH; PG(16:0/16:0); Phosphate; Pyrophosphate; Water

## References
PMID 16678169, PMID 21173190, PMID 22409430, PMID 16460752, PMID 24549054, PMID 7772607, PMID 14702039, PMID 17974005